MAG9 (Sahak212/metabolic_models): L-isoleucine biosynthesis I (from threonine)
Organism: an organism or community that the file does not name
21 reactions and 5 genes.

1. L-Leucine:2-oxoglutarate aminotransferase (rxn00806_c0), EC 2.6.1.42
   2-Oxoglutarate + L-Leucine <-> L-Glutamate + 4MOP  (cytosol)
   Genes: contig_422_pilon_pilon_126477_127319
   KEGG R01090; MetaNetX MNXR96229

2. L-Valine:2-oxoglutarate aminotransferase (rxn00903_c0), EC 2.6.1.42
   2-Oxoglutarate + L-Valine <-> L-Glutamate + 3-Methyl-2-oxobutanoate  (cytosol)
   Genes: contig_422_pilon_pilon_126477_127319
   KEGG R01214; MetaNetX MNXR96230

3. L-Isoleucine:2-oxoglutarate aminotransferase (rxn01575_c0), EC 2.6.1.42
   2-Oxoglutarate + L-Isoleucine <-> L-Glutamate + 3MOP  (cytosol)
   Genes: contig_422_pilon_pilon_126477_127319
   KEGG R02199; MetaNetX MNXR96228

4. (R)-2,3-Dihydroxy-3-methylbutanoate:NADP+ oxidoreductase (isomerizing) (rxn15466_c0), EC 1.1.1.86, 1.1.1.89
   NADP + (2R)-2,3-dihydroxy-3-methylbutanoate <-> H+ + NADPH + (2S)-2-hydroxy-2-methyl-3-oxobutanoate  (cytosol)
   Genes: contig_422_pilon_pilon_226155_227147

5. (S)-2-Acetolactate pyruvate-lyase (carboxylating) (rxn15491_c0), EC 2.2.1.6, 4.1.3.18
   TPP + (2S)-2-hydroxy-2-methyl-3-oxobutanoate <-> Pyruvate + 2-Hydroxyethyl-ThPP  (cytosol)
   Genes: contig_422_pilon_pilon_129124_130785

6. pyruvate:pyruvate acetaldehydetransferase (decarboxylating) (rxn00003_c0), EC 2.2.1.6, 4.1.3.18
   H+ + 2 Pyruvate -> CO2 + ALCTT  (cytosol)
   Genes: contig_422_pilon_pilon_129124_130785
   KEGG R00006; MetaNetX MNXR106335

7. 2-Acetolactate pyruvate-lyase (carboxylating) (rxn02185_c0), EC 2.2.1.6, 4.1.3.18
   ALCTT + TPP <-> Pyruvate + 2-Hydroxyethyl-ThPP  (cytosol)
   Genes: contig_422_pilon_pilon_129124_130785
   KEGG R03050; MetaNetX MNXR107912

8. pyruvate:thiamin diphosphate acetaldehydetransferase (decarboxylating) (rxn00011_c0), EC 2.2.1.6, 4.1.3.18
   H+ + Pyruvate + TPP -> CO2 + 2-Hydroxyethyl-ThPP  (cytosol)
   Genes: contig_422_pilon_pilon_129124_130785
   KEGG R00014; MetaNetX MNXR102428

9. (S)-2-Aceto-2-hydroxybutanoate pyruvate-lyase (carboxylating) (rxn03194_c0), EC 2.2.1.6, 4.1.3.18
   2-Hydroxyethyl-ThPP + 2-Oxobutyrate <-> TPP + 2-Aceto-2-hydroxybutanoate  (cytosol)
   Genes: contig_422_pilon_pilon_129124_130785

10. (S)-2-Aceto-2-hydroxybutanoate:NADP+ oxidoreductase (isomerizing) (rxn03436_c0), EC 1.1.1.86, 1.1.1.89
   2-Aceto-2-hydroxybutanoate <-> (R)-3-Hydroxy-3-methyl-2-oxopentanoate  (cytosol)
   Genes: contig_422_pilon_pilon_226155_227147

11. (R)-2,3-Dihydroxy-3-methylpentanoate:NADP+ oxidoreductase (isomerizing) (rxn03435_c0), EC 1.1.1.86, 1.1.1.89
   NADP + 2,3-Dihydroxy-3-methylvalerate <-> H+ + NADPH + (R)-3-Hydroxy-3-methyl-2-oxopentanoate  (cytosol)
   Genes: contig_422_pilon_pilon_226155_227147

12. ketol-acid reductoisomerase (2-Acetolactate) (rxn08764_c0), EC 1.1.1.383
   H+ + NADPH + 2-Aceto-2-hydroxybutanoate <-> NADP + 2,3-Dihydroxy-3-methylvalerate  (cytosol)
   Genes: contig_422_pilon_pilon_226158_227135

13. (R)-2,3-Dihydroxy-3-methylpentanoate hydro-lyase (rxn03437_c0), EC 4.2.1.9
   2,3-Dihydroxy-3-methylvalerate -> H2O + 3MOP  (cytosol)
   Genes: contig_422_pilon_pilon_127445_129103

14. dihydroxy-acid dehydratase (2,3-dihydroxy-3-methylpentanoate) (rxn09889_c0), EC 4.2.1.9
   2,3-Dihydroxy-3-methylvalerate -> H2O + (R)-2-Oxo-3-methylpentanoate  (cytosol)
   Genes: contig_422_pilon_pilon_127445_129103

15. pyruvate:2-oxobutanoate acetaldehydetransferase (decarboxylating) (rxn08043_c0), EC 2.2.1.6, 4.1.3.18
   H+ + Pyruvate + 2-Oxobutyrate -> CO2 + 2-Aceto-2-hydroxybutanoate  (cytosol)
   Genes: contig_422_pilon_pilon_129124_130785

16. pyruvate:pyruvate acetaldehydetransferase (decarboxylating) (rxn15021_c0), EC 2.2.1.6, 4.1.3.18
   H+ + 2 Pyruvate -> CO2 + (2S)-2-hydroxy-2-methyl-3-oxobutanoate  (cytosol)
   Genes: contig_422_pilon_pilon_129124_130785

17. (S)-2-Acetolactate methylmutase (rxn15511_c0), EC 1.1.1.86, 1.1.1.89
   (2S)-2-hydroxy-2-methyl-3-oxobutanoate <-> 2-Oxo-3-hydroxyisovalerate  (cytosol)
   Genes: contig_422_pilon_pilon_226155_227147

18. (R)-2,3-Dihydroxy-3-methylbutanoate:NADP+ oxidoreductase (isomerizing) (rxn03068_c0), EC 1.1.1.86, 1.1.1.89
   NADP + 2,3-Dihydroxy-isovalerate <-> H+ + NADPH + 2-Oxo-3-hydroxyisovalerate  (cytosol)
   Genes: contig_422_pilon_pilon_226155_227147

19. 2,3-Dihydroxy-3-methylbutanoate:NADP+ oxidoreductase (isomerizing) (rxn02186_c0), EC 1.1.1.86, 1.1.1.89
   H+ + ALCTT + NADPH -> NADP + 2,3-Dihydroxy-isovalerate  (cytosol)
   Genes: contig_422_pilon_pilon_226155_227147
   KEGG R03051; MetaNetX MNXR107913

20. 2,3-Dihydroxy-3-methylbutanoate hydro-lyase (rxn00898_c0), EC 4.2.1.9
   2,3-Dihydroxy-isovalerate -> H2O + 3-Methyl-2-oxobutanoate  (cytosol)
   Genes: contig_422_pilon_pilon_127445_129103
   KEGG R01209; MetaNetX MNXR106867

21. (R)-2,3-Dihydroxy-3-methylbutanoate hydro-lyase (rxn15467_c0), EC 4.2.1.9
   (2R)-2,3-dihydroxy-3-methylbutanoate -> H2O + 3-Methyl-2-oxobutanoate  (cytosol)
   Genes: contig_422_pilon_pilon_127445_129103

Genes: contig_422_pilon_pilon_129124_130785, contig_422_pilon_pilon_126477_127319, contig_422_pilon_pilon_127445_129103, contig_422_pilon_pilon_226155_227147, contig_422_pilon_pilon_226158_227135